# Biosynthesis of amino acids - Pseudothermotoga lettingae
KEGG pathway tle01230
Organism: Pseudothermotoga lettingae (Prokaryotes > Bacteria > Thermotogota > Pseudothermotoga)
Projected from a reference pathway through KEGG orthologs, so not all of it need apply to this organism.
Class: Pathway map

This map presents a modular architecture of the biosynthesis pathways of twenty amino acids, which may be viewed as consisting of the core part and its extensions. The core part is the KEGG module for conversion of three-carbon compounds from glyceraldehyde-3P to pyruvate, together with the pathways around serine and glycine. This KEGG module is the most conserved one in the KEGG MODULE database and is found in almost all the completely sequenced genomes. The extensions are the pathways containing the reaction modules RM001, RM033, RM032, and RM002 for biosynthesis of branched-chain amino acids (left) and basic amino acids (bottom), and the pathways for biosynthesis of histidine and aromatic amino acids (top right). It is interesting to note that the so-called essential amino acids that cannot be synthesized in human and other organisms generally appear in these extensions. Furthermore, the bottom extension of basic amino acids appears to be most divergent containing multiple pathways for lysine biosynthesis and multiple gene sets for arginine biosynthesis.

[Glycolysis, core module involving three-carbon compounds (module M00002, complete in this genome)]
1. Glycerone phosphate <=> D-Glyceraldehyde 3-phosphate. D-Glyceraldehyde 3-phosphate <=> Glycerone phosphate (R01015, EC 5.3.1.1). Catalysed by triosephosphate isomerase (TIM): Tlet_0996.
2. D-Glyceraldehyde 3-phosphate <=> 3-Phospho-D-glyceroyl phosphate. D-Glyceraldehyde 3-phosphate + Orthophosphate + NAD+ <=> 3-Phospho-D-glyceroyl phosphate + NADH + H+ (R01061, EC 1.2.1.12). Catalysed by glyceraldehyde 3-phosphate dehydrogenase (phosphorylating): Tlet_0998.
3. 3-Phospho-D-glyceroyl phosphate <=> 3-Phospho-D-glycerate. ATP + 3-Phospho-D-glycerate <=> ADP + 3-Phospho-D-glyceroyl phosphate (R01512, EC 2.7.2.3). Catalysed by phosphoglycerate kinase: Tlet_0997.
4. 3-Phospho-D-glycerate <=> 2-Phospho-D-glycerate. 2-Phospho-D-glycerate <=> 3-Phospho-D-glycerate (R01518, EC 5.4.2.12). Catalysed by 2,3-bisphosphoglycerate-independent phosphoglycerate mutase: Tlet_0278.
5. 2-Phospho-D-glycerate <=> Phosphoenolpyruvate. 2-Phospho-D-glycerate <=> Phosphoenolpyruvate + H2O (R00658, EC 4.2.1.11). Catalysed by enolase 1/2/3: Tlet_0817.
6. Phosphoenolpyruvate => Pyruvate. ATP + Pyruvate <=> ADP + Phosphoenolpyruvate (R00200, EC 2.7.1.40). Catalysed by pyruvate kinase: Tlet_1962.

[Ornithine biosynthesis, glutamate => ornithine (module M00028, complete in this genome)]
1. L-Glutamate => N-Acetyl-L-glutamate. Acetyl-CoA + L-Glutamate <=> CoA + N-Acetyl-L-glutamate (R00259, EC 2.3.1.1). Catalysed by glutamate N-acetyltransferase / amino-acid N-acetyltransferase: Tlet_0366.
2. N-Acetyl-L-glutamate => N-Acetyl-L-glutamate 5-phosphate. ATP + N-Acetyl-L-glutamate <=> ADP + N-Acetyl-L-glutamate 5-phosphate (R02649, EC 2.7.2.8). Catalysed by acetylglutamate kinase: Tlet_0367.
3. N-Acetyl-L-glutamate 5-phosphate => N-Acetyl-L-glutamate 5-semialdehyde. N-Acetyl-L-glutamate 5-semialdehyde + Orthophosphate + NADP+ <=> N-Acetyl-L-glutamate 5-phosphate + NADPH + H+ (R03443, EC 1.2.1.38). Catalysed by N-acetyl-gamma-glutamyl-phosphate reductase: Tlet_0365.
4. N-Acetyl-L-glutamate 5-semialdehyde => N-Acetylornithine. N-Acetylornithine + 2-Oxoglutarate <=> N-Acetyl-L-glutamate 5-semialdehyde + L-Glutamate (R02283, EC 2.6.1.11). Catalysed by acetylornithine/N-succinyldiaminopimelate aminotransferase: Tlet_0368.
5. N-Acetylornithine => L-Ornithine. N-Acetylornithine + L-Glutamate <=> L-Ornithine + N-Acetyl-L-glutamate (R02282, EC 2.3.1.35). Catalysed by glutamate N-acetyltransferase / amino-acid N-acetyltransferase: Tlet_0366.

[Pentose phosphate pathway, non-oxidative phase, fructose-6P => ribose-5P (module M00007, complete in this genome)]
1. D-Fructose 6-phosphate + D-Glyceraldehyde 3-phosphate <=> D-Erythrose 4-phosphate + D-Xylulose 5-phosphate (R01067, EC 2.2.1.1). Catalysed by transketolase: Tlet_0060, Tlet_1329, Tlet_1330, Tlet_1682, Tlet_1683.
2. D-Erythrose 4-phosphate + D-Fructose 6-phosphate <=> Sedoheptulose 7-phosphate + D-Glyceraldehyde 3-phosphate. Sedoheptulose 7-phosphate + D-Glyceraldehyde 3-phosphate <=> D-Erythrose 4-phosphate + D-Fructose 6-phosphate (R08575, EC 2.2.1.2). Catalysed by transaldolase: Tlet_1124.
3. Sedoheptulose 7-phosphate + D-Glyceraldehyde 3-phosphate <=> D-Ribose 5-phosphate + D-Xylulose 5-phosphate (R01641, EC 2.2.1.1). Catalysed by transketolase: Tlet_0060, Tlet_1329, Tlet_1330, Tlet_1682, Tlet_1683.
4. D-Xylulose 5-phosphate <=> D-Ribulose 5-phosphate. D-Ribulose 5-phosphate <=> D-Xylulose 5-phosphate (R01529, EC 5.1.3.1). Catalysed by ribulose-phosphate 3-epimerase: Tlet_1855.
5. D-Ribulose 5-phosphate <=> D-Ribose 5-phosphate. D-Ribose 5-phosphate <=> D-Ribulose 5-phosphate (R01056, EC 5.3.1.6). Catalysed by ribose 5-phosphate isomerase B: Tlet_0343.

[Arginine biosynthesis, ornithine => arginine (module M00844, complete in this genome)]
1. Carbamoyl phosphate + L-Ornithine => L-Citrulline. Carbamoyl phosphate + L-Ornithine <=> Orthophosphate + L-Citrulline (R01398, EC 2.1.3.3). Catalysed by ornithine carbamoyltransferase: Tlet_1729.
2. L-Citrulline + L-Aspartate => N-(L-Arginino)succinate. ATP + L-Citrulline + L-Aspartate <=> AMP + Diphosphate + N-(L-Arginino)succinate (R01954, EC 6.3.4.5). Catalysed by argininosuccinate synthase: Tlet_0363.
3. N-(L-Arginino)succinate => L-Arginine + Fumarate. N-(L-Arginino)succinate <=> Fumarate + L-Arginine (R01086, EC 4.3.2.1). Catalysed by argininosuccinate lyase: Tlet_0364, Tlet_1113.

[Cysteine biosynthesis, serine => cysteine (module M00021, complete in this genome)]
1. L-Serine => O-Acetyl-L-serine. L-Serine + Acetyl-CoA <=> O-Acetyl-L-serine + CoA (R00586, EC 2.3.1.30). Catalysed by serine O-acetyltransferase: Tlet_0974.
2. O-Acetyl-L-serine + Hydrogen sulfide => L-Cysteine. O-Acetyl-L-serine + Hydrogen sulfide <=> L-Cysteine + Acetate (R00897, EC 2.5.1.47). Catalysed by cysteine synthase: Tlet_0973.

[Lysine biosynthesis, succinyl-DAP pathway, aspartate => lysine (module M00016, partly present)]
1. L-Aspartate => 4-Phospho-L-aspartate. ATP + L-Aspartate <=> ADP + 4-Phospho-L-aspartate (R00480, EC 2.7.2.4). Catalysed by aspartate kinase: Tlet_0731, Tlet_1364.
2. 4-Phospho-L-aspartate => L-Aspartate 4-semialdehyde. L-Aspartate 4-semialdehyde + Orthophosphate + NADP+ <=> 4-Phospho-L-aspartate + NADPH + H+ (R02291, EC 1.2.1.11). Catalysed by aspartate-semialdehyde dehydrogenase: Tlet_1360.
3. L-Aspartate 4-semialdehyde => (2S,4S)-4-Hydroxy-2,3,4,5-tetrahydrodipicolinate. L-Aspartate 4-semialdehyde + Pyruvate <=> (2S,4S)-4-Hydroxy-2,3,4,5-tetrahydrodipicolinate + H2O (R10147, EC 4.3.3.7). Catalysed by 4-hydroxy-tetrahydrodipicolinate synthase: Tlet_0733.
4. (2S,4S)-4-Hydroxy-2,3,4,5-tetrahydrodipicolinate => 2,3,4,5-Tetrahydrodipicolinate. 2,3,4,5-Tetrahydrodipicolinate + NAD+ + H2O <=> (2S,4S)-4-Hydroxy-2,3,4,5-tetrahydrodipicolinate + NADH + H+ (R04198, EC 1.17.1.8). Catalysed by 4-hydroxy-tetrahydrodipicolinate reductase: Tlet_0732. Alternatively: 2,3,4,5-Tetrahydrodipicolinate + NADP+ + H2O <=> (2S,4S)-4-Hydroxy-2,3,4,5-tetrahydrodipicolinate + NADPH + H+ (R04199, EC 1.17.1.8). Catalysed by 4-hydroxy-tetrahydrodipicolinate reductase: Tlet_0732.
5. 2,3,4,5-Tetrahydrodipicolinate => N-Succinyl-2-L-amino-6-oxoheptanedioate. Reaction R04365. No gene is listed for this step.
6. N-Succinyl-2-L-amino-6-oxoheptanedioate => N-Succinyl-LL-2,6-diaminoheptanedioate. N-Succinyl-LL-2,6-diaminoheptanedioate + 2-Oxoglutarate <=> N-Succinyl-2-L-amino-6-oxoheptanedioate + L-Glutamate (R04475, EC 2.6.1.17). Catalysed by acetylornithine/N-succinyldiaminopimelate aminotransferase: Tlet_0368.
7. N-Succinyl-LL-2,6-diaminoheptanedioate => LL-2,6-Diaminoheptanedioate. N-Succinyl-LL-2,6-diaminoheptanedioate + H2O <=> Succinate + LL-2,6-Diaminoheptanedioate (R02734, EC 3.5.1.18). Catalysed by succinyl-diaminopimelate desuccinylase: Tlet_0711.
8. LL-2,6-Diaminoheptanedioate <=> meso-2,6-Diaminoheptanedioate (R02735, EC 5.1.1.7). Catalysed by diaminopimelate epimerase: Tlet_1949.
9. meso-2,6-Diaminoheptanedioate => L-Lysine. meso-2,6-Diaminoheptanedioate <=> L-Lysine + CO2 (R00451, EC 4.1.1.20). Catalysed by diaminopimelate decarboxylase: Tlet_1265.

[Serine biosynthesis, glycerate-3P => serine (module M00020, partly present)]
1. 3-Phospho-D-glycerate <=> 3-Phosphonooxypyruvate. 3-Phospho-D-glycerate + NAD+ <=> 3-Phosphonooxypyruvate + NADH + H+ (R01513, EC 1.1.1.95). Catalysed by D-3-phosphoglycerate dehydrogenase / 2-oxoglutarate reductase: Tlet_0049.
2. 3-Phosphonooxypyruvate <=> O-Phospho-L-serine. Reaction R04173. No gene is listed for this step.
3. O-Phospho-L-serine => L-Serine. O-Phospho-L-serine + H2O <=> L-Serine + Orthophosphate (R00582, EC 3.1.3.3). Catalysed by phosphoserine phosphatase: Tlet_0963.

[Formaldehyde assimilation, ribulose monophosphate pathway (module M00345, partly present)]
1. D-Ribulose 5-phosphate + Formaldehyde <=> D-arabino-Hex-3-ulose 6-phosphate. Reaction R05338. No gene is listed for this step.
2. D-arabino-Hex-3-ulose 6-phosphate <=> D-Fructose 6-phosphate. Reaction R05339. No gene is listed for this step.
3. D-Fructose 6-phosphate <=> D-Fructose 1,6-bisphosphate. ATP + D-Fructose 6-phosphate <=> ADP + D-Fructose 1,6-bisphosphate (R00756, EC 2.7.1.11). Catalysed by 6-phosphofructokinase 1: Tlet_1961; ATP-dependent phosphofructokinase / diphosphate-dependent phosphofructokinase: Tlet_0434, Tlet_1946, Tlet_1950.
4. D-Fructose 1,6-bisphosphate <=> D-Glyceraldehyde 3-phosphate. D-Fructose 1,6-bisphosphate <=> Glycerone phosphate + D-Glyceraldehyde 3-phosphate (R01068, EC 4.1.2.13). Catalysed by fructose-bisphosphate aldolase, class II: Tlet_1711, Tlet_1891; fructose-bisphosphate aldolase, class I: Tlet_1809.

[Further reactions]
  3-Methyl-2-oxobutanoic acid <=> L-Valine. L-Valine + 2-Oxoglutarate <=> 3-Methyl-2-oxobutanoic acid + L-Glutamate (R01214, EC 2.6.1.42). Catalysed by branched-chain amino acid aminotransferase: Tlet_1058.
  (S)-3-Methyl-2-oxopentanoic acid <=> L-Isoleucine. L-Isoleucine + 2-Oxoglutarate <=> (S)-3-Methyl-2-oxopentanoic acid + L-Glutamate (R02199, EC 2.6.1.42). Catalysed by branched-chain amino acid aminotransferase: Tlet_1058.
  2,3,4,5-Tetrahydrodipicolinate => N-Acetyl-L-2-amino-6-oxopimelate. 2,3,4,5-Tetrahydrodipicolinate + Acetyl-CoA + H2O <=> N-Acetyl-L-2-amino-6-oxopimelate + CoA (R04364, EC 2.3.1.89). Catalysed by tetrahydrodipicolinate N-acetyltransferase: Tlet_1948.
  L-Cystathionine => L-Homocysteine. L-Cystathionine + H2O <=> L-Homocysteine + Ammonia + Pyruvate (R01286, EC 4.4.1.13). Catalysed by cysteine-S-conjugate beta-lyase: Tlet_1859.
  L-Homocysteine => L-Methionine. 5-Methyltetrahydrofolate + L-Homocysteine <=> Tetrahydrofolate + L-Methionine (R00946, EC 2.1.1.13). Catalysed by 5-methyltetrahydrofolate--homocysteine methyltransferase: Tlet_1365.
  L-Threonine => 2-Oxobutanoate. L-Threonine <=> 2-Oxobutanoate + Ammonia (R00996, EC 4.3.1.19). Catalysed by threonine dehydratase: Tlet_1811.
  L-Methionine => S-Adenosyl-L-methionine. Orthophosphate + Diphosphate + S-Adenosyl-L-methionine <=> ATP + L-Methionine + H2O (R00177, EC 2.5.1.6). Catalysed by S-adenosylmethionine synthetase: Tlet_0786.
  S-Adenosyl-L-homocysteine => S-Ribosyl-L-homocysteine. S-Adenosyl-L-homocysteine + H2O <=> S-Ribosyl-L-homocysteine + Adenine (R00194, EC 3.2.2.9). Catalysed by adenosylhomocysteine nucleosidase: Tlet_0708.
  L-Cystathionine => L-Cysteine. L-Cystathionine + H2O <=> L-Cysteine + Ammonia + 2-Oxobutanoate (R01001, EC 4.4.1.1). Catalysed by cystathionine gamma-lyase: Tlet_0460.
  Indoleglycerol phosphate => L-Tryptophan. L-Serine + Indoleglycerol phosphate <=> L-Tryptophan + D-Glyceraldehyde 3-phosphate + H2O (R02722, EC 4.2.1.20). Catalysed by tryptophan synthase beta chain: Tlet_1887.
  (S)-1-Pyrroline-5-carboxylate => L-Proline. L-Proline + NADP+ <=> (S)-1-Pyrroline-5-carboxylate + NADPH + H+ (R01251, EC 1.5.1.2). Catalysed by pyrroline-5-carboxylate reductase: Tlet_1873.
  Phenylpyruvate => L-Phenylalanine. L-Phenylalanine + 2-Oxoglutarate <=> Phenylpyruvate + L-Glutamate (R00694, EC 2.6.1.1, 2.6.1.9). Catalysed by aspartate aminotransferase: Tlet_0297, Tlet_0495; histidinol-phosphate aminotransferase: Tlet_1241.
  3-(4-Hydroxyphenyl)pyruvate => L-Tyrosine. L-Tyrosine + 2-Oxoglutarate <=> 3-(4-Hydroxyphenyl)pyruvate + L-Glutamate (R00734, EC 2.6.1.1, 2.6.1.9). Catalysed by aspartate aminotransferase: Tlet_0297, Tlet_0495; histidinol-phosphate aminotransferase: Tlet_1241.
  D-Ribose 5-phosphate => 5-Phospho-alpha-D-ribose 1-diphosphate. ATP + D-Ribose 5-phosphate <=> AMP + 5-Phospho-alpha-D-ribose 1-diphosphate (R01049, EC 2.7.6.1). Catalysed by ribose-phosphate pyrophosphokinase: Tlet_0452.
  3-(Imidazol-4-yl)-2-oxopropyl phosphate => L-Histidinol phosphate. L-Histidinol phosphate + 2-Oxoglutarate <=> 3-(Imidazol-4-yl)-2-oxopropyl phosphate + L-Glutamate (R03243, EC 2.6.1.9). Catalysed by histidinol-phosphate aminotransferase: Tlet_1241.
  L-Aspartate <=> Oxaloacetate. L-Aspartate + 2-Oxoglutarate <=> Oxaloacetate + L-Glutamate (R00355, EC 2.6.1.1). Catalysed by aspartate aminotransferase: Tlet_0297, Tlet_0495.
  L-Glutamate => L-Glutamine. ATP + L-Glutamate + Ammonia <=> ADP + Orthophosphate + L-Glutamine (R00253, EC 6.3.1.2). Catalysed by glutamine synthetase: Tlet_0896, Tlet_2058.
  L-Glutamine => L-Glutamate. 2 L-Glutamate + NADP+ <=> L-Glutamine + 2-Oxoglutarate + NADPH + H+ (R00114, EC 1.4.1.13). Catalysed by glutamate synthase (NADPH) small chain: Tlet_0421.
  L-Threonine <=> Glycine. L-Threonine <=> Glycine + Acetaldehyde (R00751, EC 4.1.2.48). Catalysed by threonine aldolase: Tlet_1942.
  Glycine <=> L-Serine. 5,10-Methylenetetrahydrofolate + Glycine + H2O <=> Tetrahydrofolate + L-Serine (R00945, EC 2.1.2.1). Catalysed by glycine hydroxymethyltransferase: Tlet_0763.
  L-Serine => Pyruvate. L-Serine <=> Pyruvate + Ammonia (R00220, EC 4.3.1.17, 4.3.1.19). Catalysed by L-serine dehydratase: Tlet_1944, Tlet_1945; threonine dehydratase: Tlet_1811.
  (S)-1-Pyrroline-5-carboxylate => L-Proline. L-Proline + NAD+ <=> (S)-1-Pyrroline-5-carboxylate + NADH + H+ (R01248, EC 1.5.1.2). Catalysed by pyrroline-5-carboxylate reductase: Tlet_1873.
  O-Phospho-L-serine => L-Cysteine. O-Phospho-L-serine + Hydrogen sulfide <=> L-Cysteine + Orthophosphate (R07274, EC 2.5.1.47). Catalysed by cysteine synthase: Tlet_0973.
  L-Leucine <=> 4-Methyl-2-oxopentanoate. L-Leucine + 2-Oxoglutarate <=> 4-Methyl-2-oxopentanoate + L-Glutamate (R01090, EC 2.6.1.42). Catalysed by branched-chain amino acid aminotransferase: Tlet_1058.

[Modules complete in this genome]
  Cysteine biosynthesis, serine => cysteine (M00021)
  Ornithine biosynthesis, glutamate => ornithine (M00028)
  Glycolysis, core module involving three-carbon compounds (M00002)
  PRPP biosynthesis, ribose-5P => PRPP (M00005)
  Pentose phosphate pathway, non-oxidative phase, fructose-6P => ribose-5P (M00007)
  Arginine biosynthesis, ornithine => arginine (M00844)
